Achromobacter xylosoxidans GCA_034424885.1 (cristalzucsd/Achromobacter_xylosoxidans): Oxidative Phosphorylation
Organism: Achromobacter xylosoxidans
26 reactions and 71 genes.
The model file names no subsystems; reactions are grouped by the subsystem or pathway that their identifiers have in BiGG, VMH, KEGG or MetaCyc, so a group may be only a fragment of its pathway.

reaction | equation | compartment | EC | gene rule | PMID
G3PD5: Glycerol-3-phosphate dehydrogenase (ubiquinone-8) | Glycerol 3-phosphate + Ubiquinone-8 -> Dihydroxyacetone phosphate + Ubiquinol-8 | cytoplasm | - | G_MDZ5687903__46__1 or G_MDZ5684156__46__1 | -
CRNCDH: Carnityl-CoA dehydratse | L-Carnitinyl-CoA <-> H2O + Crotonobetainyl-CoA | cytoplasm | 4.2.1.149 | G_MDZ5684346__46__1 | -
TRDR: Thioredoxin reductase (NADPH) | H+ + Oxidized thioredoxin + Nicotinamide adenine dinucleotide phosphate - reduced -> Nicotinamide adenine dinucleotide phosphate + Reduced thioredoxin | cytoplasm | 1.8.1.9, 1.6.4.5 | G_MDZ5688048__46__1 or G_MDZ5683693__46__1 or G_MDZ5687884__46__1 or G_MDZ5684610__46__1 | -
NADH5: NADH dehydrogenase (ubiquinone-8 ) | H+ + Ubiquinone-8 + Nicotinamide adenine dinucleotide - reduced -> Nicotinamide adenine dinucleotide + Ubiquinol-8 | cytoplasm | - | G_MDZ5688250__46__1 or (G_MDZ5683827__46__1 and G_MDZ5683828__46__1 and G_MDZ5683829__46__1 and G_MDZ5683830__46__1 and G_MDZ5683831__46__1 and G_MDZ5683832__46__1 and G_MDZ5683833__46__1 and G_MDZ5683834__46__1 and G_MDZ5683835__46__1 and G_MDZ5683836__46__1 and G_MDZ5683837__46__1 and G_MDZ5683838__46__1 and G_MDZ5683839__46__1) | -
THD2pp: NAD(P) transhydrogenase (periplasm) | 2 H+ [periplasm] + Nicotinamide adenine dinucleotide phosphate [cytoplasm] + Nicotinamide adenine dinucleotide - reduced [cytoplasm] -> 2 H+ [cytoplasm] + Nicotinamide adenine dinucleotide [cytoplasm] + Nicotinamide adenine dinucleotide phosphate - reduced [cytoplasm] | several | 1.6.1.1 | G_MDZ5686100__46__1 and G_MDZ5686102__46__1 | -
ATPS4rpp: ATP synthase (four protons for one ATP) (periplasm) | 4 H+ [periplasm] + ADP [cytoplasm] + Phosphate [cytoplasm] <-> 3 H+ [cytoplasm] + ATP [cytoplasm] + H2O [cytoplasm] | several | 3.6.3.14 | G_MDZ5687499__46__1 and G_MDZ5687499__46__1 and G_MDZ5687499__46__1 and G_MDZ5687502__46__1 and G_MDZ5687503__46__1 and G_MDZ5687503__46__1 and (G_MDZ5687505__46__1 or G_MDZ5687505__46__1) and G_MDZ5687506__46__1 | -
CYTBDpp: Cytochrome oxidase bd (ubiquinol-8: 2 protons) (periplasm) | 2 H+ [cytoplasm] + 0.5 O2 [cytoplasm] + Ubiquinol-8 [cytoplasm] -> 2 H+ [periplasm] + H2O [cytoplasm] + Ubiquinone-8 [cytoplasm] | several | - | (G_MDZ5687804__46__1 or G_MDZ5686660__46__1 or G_MDZ5683945__46__1) and (G_MDZ5687803__46__1 or G_MDZ5686661__46__1 or G_MDZ5683944__46__1) and G_MDZ5683943__46__1 | -
L_LACD2: L-Lactate dehydrogenase (ubiquinone) | Ubiquinone-8 + L-Lactate -> Ubiquinol-8 + Pyruvate | cytoplasm | 1.1.2.3 | G_MDZ5686239__46__1 or G_MDZ5687466__46__1 or G_MDZ5684462__46__1 or G_MDZ5685623__46__1 or G_MDZ5685150__46__1 or G_MDZ5683972__46__1 | -
POX: Pyruvate oxidase | H2O + Ubiquinone-8 + Pyruvate -> Acetate + Ubiquinol-8 + CO2 | cytoplasm | - | G_MDZ5687237__46__1 | -
NADPHQR2: NADPH Quinone Reductase (Ubiquinone-8) | H+ + Ubiquinone-8 + Nicotinamide adenine dinucleotide phosphate - reduced -> Ubiquinol-8 + Nicotinamide adenine dinucleotide phosphate | cytoplasm | - | G_MDZ5683837__46__1 or G_MDZ5687867__46__1 or G_MDZ5683839__46__1 or G_MDZ5683838__46__1 | -
PPK2: Polyphosphate kinase | ATP + Diphosphate -> Inorganic triphosphate + ADP | cytoplasm | - | G_MDZ5684812__46__1 | -
CRNCAR: Carnitine-CoA racemase | L-Carnitinyl-CoA <-> D-carnitinyl-CoA | cytoplasm | 5.1.1 | G_MDZ5684346__46__1 | -
PPK: Polyphosphate kinase | Phosphate + ATP -> ADP + Diphosphate | cytoplasm | - | G_MDZ5684812__46__1 | -
QMO2: Quinol monooxygenase (Ubiquinol-8) | 2 O2 + Ubiquinol-8 -> 2 H+ + 2 Superoxide anion + Ubiquinone-8 | cytoplasm | - | - | -
HYD1pp: Hydrogenase (ubiquinone-8: 2 protons) (periplasm) | 2 H+ [cytoplasm] + Ubiquinone-8 [cytoplasm] + Hydrogen [cytoplasm] -> 2 H+ [periplasm] + Ubiquinol-8 [cytoplasm] | several | - | G_MDZ5683827__46__1 or G_MDZ5683827__46__1 | -
NADH16pp: NADH dehydrogenase (ubiquinone-8 & 3 protons) (periplasm) | 4 H+ [cytoplasm] + Ubiquinone-8 [cytoplasm] + Nicotinamide adenine dinucleotide - reduced [cytoplasm] -> 3 H+ [periplasm] + Nicotinamide adenine dinucleotide [cytoplasm] + Ubiquinol-8 [cytoplasm] | several | 1.6.5.3 | G_MDZ5686188__46__1 | -
NADTRHD: NAD transhydrogenase | Nicotinamide adenine dinucleotide + Nicotinamide adenine dinucleotide phosphate - reduced -> Nicotinamide adenine dinucleotide phosphate + Nicotinamide adenine dinucleotide - reduced | cytoplasm | 1.6.1.3, 1.6.1.2, 1.6.1.1 | G_MDZ5686100__46__1 and G_MDZ5686101__46__1 and G_MDZ5686102__46__1 | -
LDH_D2: D-lactate dehydrogenase | Ubiquinone-8 + D-Lactate -> Ubiquinol-8 + Pyruvate | cytoplasm | - | G_MDZ5685687__46__1 | -
CYTBO3_4pp: Cytochrome oxidase bo3 (ubiquinol-8: 4 protons) (periplasm) | 4 H+ [cytoplasm] + 0.5 O2 [cytoplasm] + Ubiquinol-8 [cytoplasm] -> 4 H+ [periplasm] + H2O [cytoplasm] + Ubiquinone-8 [cytoplasm] | several | - | (G_MDZ5689140__46__1 or G_MDZ5688209__46__1) and (G_MDZ5689139__46__1 or G_MDZ5689139__46__1 or G_MDZ5688208__46__1) and (G_MDZ5689141__46__1 or G_MDZ5688210__46__1) and (G_MDZ5688211__46__1 or G_MDZ5689142__46__1) | -
SUCDi: Succinate dehydrogenase (irreversible) | Ubiquinone-8 + Succinate -> Ubiquinol-8 + Fumarate | cytoplasm | - | G_MDZ5689182__46__1 and G_MDZ5689181__46__1 and G_MDZ5689184__46__1 and G_MDZ5689183__46__1 and G_MDZ5689180__46__1 and G_MDZ5688282__46__1 | -
FDH4pp: Formate dehydrogenase (quinone-8) (periplasm) | 2 H+ [cytoplasm] + Formate [periplasm] + Ubiquinone-8 [cytoplasm] -> H+ [periplasm] + Ubiquinol-8 [cytoplasm] + CO2 [periplasm] | several | - | G_MDZ5689429__46__1 and (G_MDZ5689428__46__1 or G_MDZ5689428__46__1) and G_MDZ5689427__46__1 | -
GLCDpp: Glucose dehydrogenase (ubiquinone-8 as acceptor) (periplasm) | H2O [periplasm] + D-Glucose [periplasm] + Ubiquinone-8 [cytoplasm] -> H+ [periplasm] + D-Gluconate [periplasm] + Ubiquinol-8 [cytoplasm] | several | - | G_MDZ5684476__46__1 | -
NTRIR2x: Nitrite Reductase (NADH) | 5 H+ + 3 Nicotinamide adenine dinucleotide - reduced + Nitrite -> 3 Nicotinamide adenine dinucleotide + Ammonium + 2 H2O | cytoplasm | 1.7.1.4, 1.7.1.15 | G_MDZ5688948__46__1 and G_MDZ5688947__46__1 | -
HYD3pp: Hydrogenase (Demethylmenaquinone-8: 2 protons) (periplasm) | 2 H+ [cytoplasm] + 2-Demethylmenaquinone 8 [cytoplasm] + Hydrogen [cytoplasm] -> 2 H+ [periplasm] + 2-Demethylmenaquinol 8 [cytoplasm] | several | 1.18.99.1 | G_MDZ5687451__46__1 | -
DMSOR2: Dimethyl sulfoxide reductase (Demethylmenaquinol 8) | 2-Demethylmenaquinol 8 + Dimethyl sulfoxide -> 2-Demethylmenaquinone 8 + H2O + Dimethyl sulfide | cytoplasm | - | G_MDZ5687451__46__1 and G_MDZ5687450__46__1 and G_MDZ5687449__46__1 | -
G3PD7: Glycerol-3-phosphate dehydrogenase (demethylmenaquinone-8) | Glycerol 3-phosphate + 2-Demethylmenaquinone 8 -> Dihydroxyacetone phosphate + 2-Demethylmenaquinol 8 | cytoplasm | 1.1.99.5 | G_MDZ5683934__46__1 | -

Genes: G_MDZ5687903__46__1, G_MDZ5684156__46__1, G_MDZ5684346__46__1, G_MDZ5688048__46__1, G_MDZ5683693__46__1, G_MDZ5687884__46__1, G_MDZ5684610__46__1, G_MDZ5688250__46__1, G_MDZ5683827__46__1, G_MDZ5683828__46__1, G_MDZ5683829__46__1, G_MDZ5683830__46__1, G_MDZ5683831__46__1, G_MDZ5683832__46__1, G_MDZ5683833__46__1, G_MDZ5683834__46__1, G_MDZ5683835__46__1, G_MDZ5683836__46__1, G_MDZ5683837__46__1, G_MDZ5683838__46__1, G_MDZ5683839__46__1, G_MDZ5686100__46__1, G_MDZ5686102__46__1, G_MDZ5687499__46__1, G_MDZ5687502__46__1, G_MDZ5687503__46__1, G_MDZ5687505__46__1, G_MDZ5687506__46__1, G_MDZ5687804__46__1, G_MDZ5686660__46__1, G_MDZ5683945__46__1, G_MDZ5687803__46__1, G_MDZ5686661__46__1, G_MDZ5683944__46__1, G_MDZ5683943__46__1, G_MDZ5686239__46__1, G_MDZ5687466__46__1, G_MDZ5684462__46__1, G_MDZ5685623__46__1, G_MDZ5685150__46__1, G_MDZ5683972__46__1, G_MDZ5687867__46__1, G_MDZ5684812__46__1, G_MDZ5687451__46__1, G_MDZ5686188__46__1, G_MDZ5686101__46__1, G_MDZ5683934__46__1, G_MDZ5685687__46__1, G_MDZ5689140__46__1, G_MDZ5688209__46__1, G_MDZ5689139__46__1, G_MDZ5688208__46__1, G_MDZ5689141__46__1, G_MDZ5688210__46__1, G_MDZ5688211__46__1, G_MDZ5689142__46__1, G_MDZ5687450__46__1, G_MDZ5687449__46__1, G_MDZ5689182__46__1, G_MDZ5689181__46__1, G_MDZ5689184__46__1, G_MDZ5689183__46__1, G_MDZ5689180__46__1, G_MDZ5688282__46__1, G_MDZ5687237__46__1, G_MDZ5689429__46__1, G_MDZ5689428__46__1, G_MDZ5689427__46__1, G_MDZ5684476__46__1, G_MDZ5688948__46__1, G_MDZ5688947__46__1